A KEGG organism pathway
Organism: Salmonella enterica subsp. enterica serovar Enteritidis EC20090135 (Prokaryotes > Bacteria > Enterobacteria > Salmonella)
Projected from a reference pathway through KEGG orthologs, so not all of it need apply to this organism.

Reactions:
- L-Methionine => S-Adenosyl-L-methionine. Orthophosphate + Diphosphate + S-Adenosyl-L-methionine <=> ATP + L-Methionine + H2O (R00177, EC 2.5.1.6). Catalysed by S-adenosylmethionine synthetase: AU38_14905.
- cis-beta-D-Glucosyl-2-hydroxycinnamate => cis-2-Hydroxycinnamate. cis-beta-D-Glucosyl-2-hydroxycinnamate + H2O <=> cis-2-Hydroxycinnamate + D-Glucose (R04998, EC 3.2.1.21). Catalysed by beta-glucosidase: AU38_10915.
- 3-Dehydroshikimate => 3,5-Dehydroshikimate. 3-Dehydroshikimate + NADP+ <=> 3,5-Dehydroshikimate + NADPH + H+ (R12885, EC 1.1.1.25). Catalysed by shikimate dehydrogenase: AU38_16490, AU38_18745.

Compounds on the reference map, across all species:
S-Adenosyl-L-methionine; Acetyl-CoA; Oxaloacetate; L-Aspartate; L-Methionine; Phosphoenolpyruvate; L-Tryptophan; L-Phenylalanine; L-Tyrosine; Malonyl-CoA; Anthranilate; Agmatine; p-Coumaroyl-CoA; Chorismate; Prephenate; Caffeoyl-CoA; Geranylgeranyl diphosphate; Feruloyl-CoA; trans-Cinnamate; trans,trans-Farnesyl diphosphate; Indole; Shikimate; Coniferyl alcohol; Squalene; Bergaptol; Xanthotoxol; (S)-2,3-Epoxysqualene; 1-O-Galloyl-beta-D-glucose; 3-(2-Hydroxyphenyl)propanoate; Gallate; Scopolin; Bergapten; Scopoletin; trans-2-Hydroxycinnamate; Xanthotoxin; Isopimpinellin; Dihydrocoumarin; 3-Dehydroshikimate; 5-Hydroxyxanthotoxin; Indoleglycerol phosphate; p-Coumaroylagmatine; Pentagalloylglucose; DIMBOA-glucoside; trans-beta-D-Glucosyl-2-hydroxycinnamate; Nicotianamine; (+)-Pinoresinol; cis-2-Hydroxycinnamate; cis-beta-D-Glucosyl-2-hydroxycinnamate; Coumarin; Zeaxanthin; Dronabinol; Cannabidiol; Gramine; Hordatine A; Hordatine B; Crocetin; Crocin; beta-Amyrin; Echinocystic acid; Ginsenoside Rg1; Quillaic acid; Angelicin; Esculetin; Fraxetin; Marmesin; Psoralen; Scoparone; Umbelliferone; Deoxypodophyllotoxin; Dihydroanhydropodorhizol; Lariciresinol; Matairesinol; Cannabidiolic acid; Podophyllotoxin; 3-Hydroxyindolin-2-one; Indolin-2-one; 2'-Deoxymugineic acid; 3''-Deamino-3''-oxonicotianamine; Mugineic acid; 3-Epihydroxymugineic acid; 3-Epihydroxy-2'-deoxymugineic acid; HBOA; DIBOA; DIBOA-glucoside; Picrocrocin; Safranal; Oleanolic acid; trans-Crocetin (beta-D-glucosyl) (beta-D-gentibiosyl) ester; TRIBOA-glucoside; Isoscopoletin; Osthenol; Demethylsuberosin; Secoisolariciresinol; Feruloylagmatine; (+)-Columbianetin; Crocetin dialdehyde; (3S)-3-Hydroxycyclocitral; Dammarenediol-II; beta-D-Glucosyl crocetin; Bis(beta-D-glucosyl) crocetin; beta-D-Gentiobiosyl crocetin; Cannabigerolate; 3,5,7-Trioxododecanoyl-CoA; 2,4-Dihydroxy-6-pentylbenzoate; (-)-Lariciresinol; (-)-Pinoresinol; (+)-Secoisolariciresinol; Ginsenoside Rb1; Protopanaxadiol; Protopanaxatriol; Ginsenoside Rd; Ginsenoside Rg3; Ginsenoside F2; Ginsenoside F1; beta-Citraurin; Bursehernin; (-)-5'-Demethylyatein; Pluviatolide; 6-Hydroxyferuloyl-CoA; 3-(Aminomethyl)indole; (1H-Indol-3-yl)-N-methylmethanamine; Delta9-Tetrahydrocannabinolate; Sideretin; 2,4-Dihydroxycinnamoyl-CoA; Ginsenoside C-K; (20S)-Ginsenoside Rh2; Ginsenoside Rh1; Bergamottin; Epoxybergamottin; 6',7'-Dihydroxybergamottin; 3,5-Dehydroshikimate; 5,8-Dihydroxypsoralen; 8-Hydroxybergapten; 6,7,8-Trihydroxycoumarin; Quillaic acid 3-O-beta-D-glucuronide; Quillaic acid 3-O-beta-D-galactosyl-1,2-beta-D-glucuronide; Quillaic acid 3-O-beta-D-xylosyl-1,3-(beta-D-galactosyl-1,2)-beta-D-glucuronide; Quillaic acid 3-O-alpha-L-rhamnosyl-1,3-(beta-D-galactosyl-1,2)-beta-D-glucuronide; Quillaic acid 3-O-beta-D-xylosyl-1,3-(beta-D-galactosyl-1,2)-beta-D-glucuronide-28-O-beta-D-fucoside; Quillaic acid 3-O-alpha-L-rhamnosyl-1,3-(beta-D-galactosyl-1,2)-beta-D-glucuronide-28-O-beta-D-fucoside; Quillaic acid 3-O-beta-D-xylosyl-1,3-(beta-D-galactosyl-1,2)-beta-D-glucuronide-28-O-alpha-L-rhamnosyl-1,2-beta-D-fucoside; Quillaic acid 3-O-alpha-L-rhamnosyl-1,3-(beta-D-galactosyl-1,2)-beta-D-glucuronide-28-O-alpha-L-rhamnosyl-1,2-beta-D-fucoside; Quillaic acid 3-O-beta-D-xylosyl-1,3-(beta-D-galactosyl-1,2)-beta-D-glucuronide-28-O-beta-D-xylosyl-1,4-alpha-L-rhamnosyl-1,2-beta-D-fucoside; Quillaic acid 3-O-alpha-L-rhamnosyl-1,3-(beta-D-galactosyl-1,2)-beta-D-glucuronide-28-O-beta-D-xylosyl-1,4-alpha-L-rhamnosyl-1,2-beta-D-fucoside; Quillaic acid 3-O-beta-D-xylosyl-1,3-(beta-D-galactosyl-1,2)-beta-D-glucuronide-28-O-beta-D-xylosyl-1,3-beta-D-xylosyl-1,4-alpha-L-rhamnosyl-1,2-beta-D-fucoside; Quillaic acid 3-O-alpha-L-rhamnosyl-1,3-(beta-D-galactosyl-1,2)-beta-D-glucuronide-28-O-beta-D-xylosyl-1,3-beta-D-xylosyl-1,4-alpha-L-rhamnosyl-1,2-beta-D-fucoside; Quillaic acid 3-O-beta-D-xylosyl-1,3-(beta-D-galactosyl-1,2)-beta-D-glucuronide-28-O-beta-D-apiosyl-1,3-beta-D-xylosyl-1,4-alpha-L-rhamnosyl-1,2-beta-D-fucoside; Quillaic acid 3-O-alpha-L-rhamnosyl-1,3-(beta-D-galactosyl-1,2)-beta-D-glucuronide-28-O-beta-D-apiosyl-1,3-beta-D-xylosyl-1,4-alpha-L-rhamnosyl-1,2-beta-D-fucoside; Quillaic acid 3-O-beta-D-xylosyl-1,3-(beta-D-galactosyl-1,2)-beta-D-glucuronide 28-O-beta-D-apiosyl-1,3-beta-D-xylosyl-1,4-(beta-D-glucosyl-1,3)-alpha-L-rhamnosyl-1,2-(alpha-L-rhamnosyl-1,3)-4-O-acetyl-beta-D-fucoside

The pathway described above: Biosynthesis of various plant secondary metabolites - Salmonella enterica subsp. enterica serovar Enteritidis EC20090135
KEGG pathway sena00999
Class: Metabolism > Biosynthesis of other secondary metabolites

Related pathways:
- Glycolysis / Gluconeogenesis; Citrate cycle (TCA cycle); Cysteine and methionine metabolism; Phenylalanine, tyrosine and tryptophan biosynthesis; Terpenoid backbone biosynthesis
